Transport, periplasmatic in Salmonella enterica subsp enterica serovar Montevideo str CT 02035278 (part 5 of 5)
Subsystem of AGORA2 Salmonella enterica subsp enterica serovar Montevideo str CT 02035278, a genome-scale metabolic model of Salmonella enterica subsp enterica serovar Montevideo str CT 02035278, version 2.01. It holds 1046 reactions.

reaction | equation | compartment | EC | gene rule | PMID
beta-glucuronidase reaction product export SKF 104557  (N-Despropyl Ropinirole), periplasmatic | SKF 104557 (N-Despropyl Ropinirole) [cytosol] => SKF 104557 (N-Despropyl Ropinirole) [periplasm] | several | - | - | -
SKF 104557  (N-Despropyl Ropinirole) diffusion extracellular to periplasm | SKF 104557 (N-Despropyl Ropinirole) [extracellular space] <=> SKF 104557 (N-Despropyl Ropinirole) [periplasm] | several | - | - | -
SKF 96990 Glucuronide diffusion extracellular to periplasm | SKF 96990 Glucuronide [extracellular space] <=> SKF 96990 Glucuronide [periplasm] | several | - | - | -
Glucuronate transport in via proton symport SKF 96990 Glucuronide, periplasmatic | H+ [periplasm] + SKF 96990 Glucuronide [periplasm] => H+ [cytosol] + SKF 96990 Glucuronide [cytosol] | several | - | - | -
beta-glucuronidase reaction product export SKF 96990, periplasmatic | SKF 96990 [cytosol] => SKF 96990 [periplasm] | several | - | - | -
SKF 96990 diffusion extracellular to periplasm | SKF 96990 [extracellular space] <=> SKF 96990 [periplasm] | several | - | - | -
SKF 89124 Glucuronide diffusion extracellular to periplasm | SKF 89124 Glucuronide [extracellular space] <=> SKF 89124 Glucuronide [periplasm] | several | - | - | -
Glucuronate transport in via proton symport SKF 89124 Glucuronide, periplasmatic | H+ [periplasm] + SKF 89124 Glucuronide [periplasm] => H+ [cytosol] + SKF 89124 Glucuronide [cytosol] | several | - | - | -
beta-glucuronidase reaction product export Hydroxy Ropinirole, periplasmatic | Hydroxy Ropinirole [cytosol] => Hydroxy Ropinirole [periplasm] | several | - | - | -
Hydroxy Ropinirole diffusion extracellular to periplasm | Hydroxy Ropinirole [extracellular space] <=> Hydroxy Ropinirole [periplasm] | several | - | - | -
rosuvastatin-glucuronide diffusion extracellular to periplasm | rosuvastatin-glucuronide [extracellular space] <=> rosuvastatin-glucuronide [periplasm] | several | - | - | -
Glucuronate transport in via proton symport rosuvastatin-glucuronide, periplasmatic | H+ [periplasm] + rosuvastatin-glucuronide [periplasm] => H+ [cytosol] + rosuvastatin-glucuronide [cytosol] | several | - | - | -
beta-glucuronidase reaction product export rosuvastatin, periplasmatic | rosuvastatin [cytosol] => rosuvastatin [periplasm] | several | - | - | -
rosuvastatin diffusion extracellular to periplasm | rosuvastatin [extracellular space] <=> rosuvastatin [periplasm] | several | - | - | -
R-6-Hydroxywarfarin Glucuronate diffusion extracellular to periplasm | R-6-Hydroxywarfarin Glucuronate [extracellular space] <=> R-6-Hydroxywarfarin Glucuronate [periplasm] | several | - | - | -
Glucuronate transport in via proton symport R-6-Hydroxywarfarin Glucuronate, periplasmatic | R-6-Hydroxywarfarin Glucuronate [periplasm] + H+ [periplasm] => R-6-Hydroxywarfarin Glucuronate [cytosol] + H+ [cytosol] | several | - | - | -
beta-glucuronidase reaction product export R-6-Hydroxywarfarin, periplasmatic | R-6-Hydroxywarfarin [cytosol] => R-6-Hydroxywarfarin [periplasm] | several | - | - | -
R-6-Hydroxywarfarin diffusion extracellular to periplasm | R-6-Hydroxywarfarin [extracellular space] <=> R-6-Hydroxywarfarin [periplasm] | several | - | - | -
R-7-Hydroxy Warfarin Glucuronate diffusion extracellular to periplasm | R-7-Hydroxy Warfarin Glucuronate [extracellular space] <=> R-7-Hydroxy Warfarin Glucuronate [periplasm] | several | - | - | -
Glucuronate transport in via proton symport R-7-Hydroxy Warfarin Glucuronate, periplasmatic | R-7-Hydroxy Warfarin Glucuronate [periplasm] + H+ [periplasm] => R-7-Hydroxy Warfarin Glucuronate [cytosol] + H+ [cytosol] | several | - | - | -
beta-glucuronidase reaction product export R-7-Hydroxywarfarin, periplasmatic | R-7-Hydroxywarfarin [cytosol] => R-7-Hydroxywarfarin [periplasm] | several | - | - | -
R-7-Hydroxywarfarin diffusion extracellular to periplasm | R-7-Hydroxywarfarin [extracellular space] <=> R-7-Hydroxywarfarin [periplasm] | several | - | - | -
R-8-Hydroxywarfarin Glucuronate diffusion extracellular to periplasm | R-8-Hydroxywarfarin Glucuronate [extracellular space] <=> R-8-Hydroxywarfarin Glucuronate [periplasm] | several | - | - | -
Glucuronate transport in via proton symport R-8-Hydroxywarfarin Glucuronate, periplasmatic | R-8-Hydroxywarfarin Glucuronate [periplasm] + H+ [periplasm] => R-8-Hydroxywarfarin Glucuronate [cytosol] + H+ [cytosol] | several | - | - | -
beta-glucuronidase reaction product export R-8-Hydroxywarfarin, periplasmatic | R-8-Hydroxywarfarin [cytosol] => R-8-Hydroxywarfarin [periplasm] | several | - | - | -
R-8-Hydroxywarfarin diffusion extracellular to periplasm | R-8-Hydroxywarfarin [extracellular space] <=> R-8-Hydroxywarfarin [periplasm] | several | - | - | -
Salicin diffusion extracellular to periplasm | Salicin [extracellular space] <=> Salicin [periplasm] | several | - | - | -
salicin transport via PEP:Pyr PTS, periplasmatic | Phosphoenolpyruvate [cytosol] + Salicin [periplasm] => Pyruvate [cytosol] + Salicin 6-phosphate [cytosol] | several | - | - | -
D-glucitol diffusion extracellular to periplasm | D-glucitol [extracellular space] <=> D-glucitol [periplasm] | several | - | - | -
D sorbitol transport via PEPPyr PTS, periplasmatic | Phosphoenolpyruvate [cytosol] + D-glucitol [periplasm] => Pyruvate [cytosol] + D-Sorbitol 6-phosphate [cytosol] | several | - | - | -
D sorbitol transport in via proton symport, periplasmatic | H+ [periplasm] + D-glucitol [periplasm] <=> H+ [cytosol] + D-glucitol [cytosol] | several | - | - | -
beta-glucuronidase reaction product export Sb-611855 (Intermediate Of M3), periplasmatic | Sb-611855 (Intermediate Of M3) [cytosol] => Sb-611855 (Intermediate Of M3) [periplasm] | several | - | - | -
Sb-611855 (Intermediate Of M3) diffusion extracellular to periplasm | Sb-611855 (Intermediate Of M3) [extracellular space] <=> Sb-611855 (Intermediate Of M3) [periplasm] | several | - | - | -
beta-glucuronidase reaction product export Sb_Y (Intermediate Of M4), periplasmatic | Sb_Y (Intermediate Of M4) [cytosol] => Sb_Y (Intermediate Of M4) [periplasm] | several | - | - | -
Sb_Y (Intermediate Of M4) diffusion extracellular to periplasm | Sb_Y (Intermediate Of M4) [extracellular space] <=> Sb_Y (Intermediate Of M4) [periplasm] | several | - | - | -
SCH 488128 diffusion extracellular to periplasm | SCH 488128 [extracellular space] <=> SCH 488128 [periplasm] | several | - | - | -
Glucuronate transport in via proton symport SCH 488128, periplasmatic | H+ [periplasm] + SCH 488128 [periplasm] => H+ [cytosol] + SCH 488128 [cytosol] | several | - | - | -
SCH 57871 Glucuronide diffusion extracellular to periplasm | SCH 57871 Glucuronide [extracellular space] <=> SCH 57871 Glucuronide [periplasm] | several | - | - | -
Glucuronate transport in via proton symport SCH 57871 Glucuronide, periplasmatic | H+ [periplasm] + SCH 57871 Glucuronide [periplasm] => H+ [cytosol] + SCH 57871 Glucuronide [cytosol] | several | - | - | -
beta-glucuronidase reaction product export SCH 57871, periplasmatic | SCH 57871 [cytosol] => SCH 57871 [periplasm] | several | - | - | -
SCH 57871 diffusion extracellular to periplasm | SCH 57871 [extracellular space] <=> SCH 57871 [periplasm] | several | - | - | -
selenite diffusion extracellular to periplasm | selenite [extracellular space] <=> selenite [periplasm] | several | - | - | -
selenate diffusion extracellular to periplasm | selenate [extracellular space] <=> selenate [periplasm] | several | - | - | -
D-serine diffusion extracellular to periplasm | D-serine [extracellular space] <=> D-serine [periplasm] | several | - | - | -
d_Serine transport via proton symport, periplasmatic | H+ [periplasm] + D-serine [periplasm] <=> H+ [cytosol] + D-serine [cytosol] | several | - | - | -
L-serine diffusion extracellular to periplasm | L-serine [extracellular space] <=> L-serine [periplasm] | several | - | - | -
Major Facilitator (Mfs) Tcdb:2.A.18.8.1, periplasmatic | H+ [periplasm] + L-serine [periplasm] => H+ [cytosol] + L-serine [cytosol] | several | - | - | -
Major Facilitator (Mfs) Tcdb:2.A.1.44.1, periplasmatic | L-serine [periplasm] <=> L-serine [cytosol] | several | - | - | -
Nw 1689 Acyl Glucuronide diffusion extracellular to periplasm | Nw 1689 Acyl Glucuronide [extracellular space] <=> Nw 1689 Acyl Glucuronide [periplasm] | several | - | - | -
Glucuronate transport in via proton symport Nw 1689 Acyl Glucuronide, periplasmatic | H+ [periplasm] + Nw 1689 Acyl Glucuronide [periplasm] => H+ [cytosol] + Nw 1689 Acyl Glucuronide [cytosol] | several | - | - | -
beta-glucuronidase reaction product export Nw 1689 (N-Dealkylated Safinamide), periplasmatic | Nw 1689 (N-Dealkylated Safinamide) [cytosol] => Nw 1689 (N-Dealkylated Safinamide) [periplasm] | several | - | - | -
Nw 1689 (N-Dealkylated Safinamide) diffusion extracellular to periplasm | Nw 1689 (N-Dealkylated Safinamide) [extracellular space] <=> Nw 1689 (N-Dealkylated Safinamide) [periplasm] | several | - | - | -
Sulfathiazole Glucuronide diffusion extracellular to periplasm | Sulfathiazole Glucuronide [extracellular space] <=> Sulfathiazole Glucuronide [periplasm] | several | - | - | -
Glucuronate transport in via proton symport Sulfathiazole Glucuronide, periplasmatic | H+ [periplasm] + Sulfathiazole Glucuronide [periplasm] => H+ [cytosol] + Sulfathiazole Glucuronide [cytosol] | several | - | - | -
beta-glucuronidase reaction product export Sulfathiazole, periplasmatic | Sulfathiazole [cytosol] => Sulfathiazole [periplasm] | several | - | - | -
Sulfathiazole diffusion extracellular to periplasm | Sulfathiazole [extracellular space] <=> Sulfathiazole [periplasm] | several | - | - | -
Siroheme diffusion extracellular to periplasm | Siroheme [extracellular space] <=> Siroheme [periplasm] | several | - | - | -
Siroheme transport via ABC system, periplasmatic | ATP [cytosol] + H2O [cytosol] + Siroheme [periplasm] => ADP [cytosol] + H+ [cytosol] + phosphate [cytosol] + Siroheme [cytosol] | several | - | - | -
simvastatin-acyl-glucuronide diffusion extracellular to periplasm | simvastatin-acyl-glucuronide [extracellular space] <=> simvastatin-acyl-glucuronide [periplasm] | several | - | - | -
Glucuronate transport in via proton symport simvastatin-acyl-glucuronide, periplasmatic | H+ [periplasm] + simvastatin-acyl-glucuronide [periplasm] => H+ [cytosol] + simvastatin-acyl-glucuronide [cytosol] | several | - | - | -
2-Sulfamoylacetylphenol Glucuronide diffusion extracellular to periplasm | 2-Sulfamoylacetylphenol Glucuronide [extracellular space] <=> 2-Sulfamoylacetylphenol Glucuronide [periplasm] | several | - | - | -
Glucuronate transport in via proton symport 2-Sulfamoylacetylphenol Glucuronide, periplasmatic | H+ [periplasm] + 2-Sulfamoylacetylphenol Glucuronide [periplasm] => H+ [cytosol] + 2-Sulfamoylacetylphenol Glucuronide [cytosol] | several | - | - | -
beta-glucuronidase reaction product export 2-Sulfamoylacetylphenol, periplasmatic | 2-Sulfamoylacetylphenol [cytosol] => 2-Sulfamoylacetylphenol [periplasm] | several | - | - | -
2-Sulfamoylacetylphenol diffusion extracellular to periplasm | 2-Sulfamoylacetylphenol [extracellular space] <=> 2-Sulfamoylacetylphenol [periplasm] | several | - | - | -
beta-glucuronidase reaction product export simvastatin dihydroxy acid form, periplasmatic | simvastatin dihydroxy acid form [cytosol] => simvastatin dihydroxy acid form [periplasm] | several | - | - | -
simvastatin dihydroxy acid form diffusion extracellular to periplasm | simvastatin dihydroxy acid form [extracellular space] <=> simvastatin dihydroxy acid form [periplasm] | several | - | - | -
SN38 glucuronide diffusion extracellular to periplasm | SN38 glucuronide [extracellular space] <=> SN38 glucuronide [periplasm] | several | - | - | -
Glucuronate transport in via proton symport SN38 glucuronide, periplasmatic | H+ [periplasm] + SN38 glucuronide [periplasm] => H+ [cytosol] + SN38 glucuronide [cytosol] | several | - | - | -
beta-glucuronidase reaction product export SN-38 (active metabolite of irinotecan), periplasmatic | SN-38 [cytosol] => SN-38 [periplasm] | several | - | - | -
SN-38 diffusion extracellular to periplasm | SN-38 [extracellular space] <=> SN-38 [periplasm] | several | - | - | -
sulfate diffusion extracellular to periplasm | sulfate [extracellular space] <=> sulfate [periplasm] | several | - | - | -
sulfate transport via ABC system, periplasmatic | ATP [cytosol] + H2O [cytosol] + sulfate [periplasm] => ADP [cytosol] + H+ [cytosol] + phosphate [cytosol] + sulfate [cytosol] | several | 3.6.3.25 | - | -
Spermidine diffusion extracellular to periplasm | Spermidine [extracellular space] <=> Spermidine [periplasm] | several | - | - | -
spermidine transport via ABC system, periplasmatic | ATP [cytosol] + H2O [cytosol] + Spermidine [periplasm] => ADP [cytosol] + H+ [cytosol] + phosphate [cytosol] + Spermidine [cytosol] | several | 3.6.3.31 | - | -
Sulfinpyrazone Glucuronide diffusion extracellular to periplasm | Sulfinpyrazone Glucuronide [extracellular space] <=> Sulfinpyrazone Glucuronide [periplasm] | several | - | - | -
Glucuronate transport in via proton symport Sulfinpyrazone Glucuronide, periplasmatic | H+ [periplasm] + Sulfinpyrazone Glucuronide [periplasm] => H+ [cytosol] + Sulfinpyrazone Glucuronide [cytosol] | several | - | - | -
Sulfinpyrazone Sulfone Glucuronide diffusion extracellular to periplasm | Sulfinpyrazone Sulfone Glucuronide [extracellular space] <=> Sulfinpyrazone Sulfone Glucuronide [periplasm] | several | - | - | -
Glucuronate transport in via proton symport Sulfinpyrazone Sulfone Glucuronide, periplasmatic | H+ [periplasm] + Sulfinpyrazone Sulfone Glucuronide [periplasm] => H+ [cytosol] + Sulfinpyrazone Sulfone Glucuronide [cytosol] | several | - | - | -
beta-glucuronidase reaction product export Sulfinpyrazone Sulfone, periplasmatic | Sulfinpyrazone Sulfone [cytosol] => Sulfinpyrazone Sulfone [periplasm] | several | - | - | -
Sulfinpyrazone Sulfone diffusion extracellular to periplasm | Sulfinpyrazone Sulfone [extracellular space] <=> Sulfinpyrazone Sulfone [periplasm] | several | - | - | -
beta-glucuronidase reaction product export Sulfinpyrazone, periplasmatic | Sulfinpyrazone [cytosol] => Sulfinpyrazone [periplasm] | several | - | - | -
Sulfinpyrazone diffusion extracellular to periplasm | Sulfinpyrazone [extracellular space] <=> Sulfinpyrazone [periplasm] | several | - | - | -
Sitagliptin M3 (Ether Glucuronide Conjugate Of A Hydroxylated Derivative) diffusion extracellular to periplasm | Sitagliptin M3 (Ether Glucuronide Conjugate Of A Hydroxylated Derivative) [extracellular space] <=> Sitagliptin M3 (Ether Glucuronide Conjugate Of A Hydroxylated Derivative) [periplasm] | several | - | - | -
Glucuronate transport in via proton symport Sitagliptin M3 (Ether Glucuronide Conjugate Of A Hydroxylated Derivative), periplasm... <Preview truncated at 128 characters> | H+ [periplasm] + Sitagliptin M3 (Ether Glucuronide Conjugate Of A Hydroxylated Derivative) [periplasm] => H+ [cytosol] + Sitagliptin M3 (Ether Glucuronide Conjugate Of A Hydroxylated Derivative) [cytosol] | several | - | - | -
Sitagliptin M4 (N-Carbomyl Glucuronide Conjugate) diffusion extracellular to periplasm | Sitagliptin M4 (N-Carbomyl Glucuronide Conjugate) [extracellular space] <=> Sitagliptin M4 (N-Carbomyl Glucuronide Conjugate) [periplasm] | several | - | - | -
Glucuronate transport in via proton symport Sitagliptin M4 (N-Carbomyl Glucuronide Conjugate), periplasmatic | H+ [periplasm] + Sitagliptin M4 (N-Carbomyl Glucuronide Conjugate) [periplasm] => H+ [cytosol] + Sitagliptin M4 (N-Carbomyl Glucuronide Conjugate) [cytosol] | several | - | - | -
beta-glucuronidase reaction product export Sitagliptin, periplasmatic | Sitagliptin [cytosol] => Sitagliptin [periplasm] | several | - | - | -
Sitagliptin diffusion extracellular to periplasm | Sitagliptin [extracellular space] <=> Sitagliptin [periplasm] | several | - | - | -
Sucrose diffusion extracellular to periplasm | Sucrose [extracellular space] <=> Sucrose [periplasm] | several | - | - | -
sucrose transport via PEP:Pyr PTS, periplasmatic | Phosphoenolpyruvate [cytosol] + Sucrose [periplasm] => Pyruvate [cytosol] + Sucrose 6-phosphate [cytosol] | several | - | - | -
S-4-Hydroxywarfarin Glucuronate diffusion extracellular to periplasm | S-4-Hydroxywarfarin Glucuronate [extracellular space] <=> S-4-Hydroxywarfarin Glucuronate [periplasm] | several | - | - | -
Glucuronate transport in via proton symport S-4-Hydroxywarfarin Glucuronate, periplasmatic | S-4-Hydroxywarfarin Glucuronate [periplasm] + H+ [periplasm] => S-4-Hydroxywarfarin Glucuronate [cytosol] + H+ [cytosol] | several | - | - | -
beta-glucuronidase reaction product export S-4-Hydroxywarfarin, periplasmatic | S-4-Hydroxywarfarin [cytosol] => S-4-Hydroxywarfarin [periplasm] | several | - | - | -
S-4-Hydroxywarfarin diffusion extracellular to periplasm | S-4-Hydroxywarfarin [extracellular space] <=> S-4-Hydroxywarfarin [periplasm] | several | - | - | -
S-6-Hydroxywarfarin Glucuronate diffusion extracellular to periplasm | S-6-Hydroxywarfarin Glucuronate [extracellular space] <=> S-6-Hydroxywarfarin Glucuronate [periplasm] | several | - | - | -
Glucuronate transport in via proton symport S-6-Hydroxywarfarin Glucuronate, periplasmatic | S-6-Hydroxywarfarin Glucuronate [periplasm] + H+ [periplasm] => S-6-Hydroxywarfarin Glucuronate [cytosol] + H+ [cytosol] | several | - | - | -
beta-glucuronidase reaction product export S-6-Hydroxywarfarin, periplasmatic | S-6-Hydroxywarfarin [cytosol] => S-6-Hydroxywarfarin [periplasm] | several | - | - | -
S-6-Hydroxywarfarin diffusion extracellular to periplasm | S-6-Hydroxywarfarin [extracellular space] <=> S-6-Hydroxywarfarin [periplasm] | several | - | - | -
N-(2-Methyl-3-Chlorophenyl)-Anthranilic Acid diffusion extracellular to periplasm | N-(2-Methyl-3-Chlorophenyl)-Anthranilic Acid [extracellular space] <=> N-(2-Methyl-3-Chlorophenyl)-Anthranilic Acid [periplasm] | several | - | - | -
Glucuronate transport in via proton symport N-(2-Methyl-3-Chlorophenyl)-Anthranilic Acid, periplasmatic | H+ [periplasm] + N-(2-Methyl-3-Chlorophenyl)-Anthranilic Acid [periplasm] => H+ [cytosol] + N-(2-Methyl-3-Chlorophenyl)-Anthranilic Acid [cytosol] | several | - | - | -
Troglitazone Glucuronide diffusion extracellular to periplasm | Troglitazone Glucuronide [extracellular space] <=> Troglitazone Glucuronide [periplasm] | several | - | - | -
Glucuronate transport in via proton symport Troglitazone Glucuronide, periplasmatic | H+ [periplasm] + Troglitazone Glucuronide [periplasm] => H+ [cytosol] + Troglitazone Glucuronide [cytosol] | several | - | - | -
beta-glucuronidase reaction product export Troglitazone, periplasmatic | Troglitazone [cytosol] => Troglitazone [periplasm] | several | - | - | -
Troglitazone diffusion extracellular to periplasm | Troglitazone [extracellular space] <=> Troglitazone [periplasm] | several | - | - | -
Thiamin diffusion extracellular to periplasm | Thiamin [extracellular space] <=> Thiamin [periplasm] | several | - | - | -
thiamine transport via ABC system, periplasmatic | ATP [cytosol] + H2O [cytosol] + Thiamin [periplasm] => ADP [cytosol] + H+ [cytosol] + phosphate [cytosol] + Thiamin [cytosol] | several | - | - | -
L-threonine diffusion extracellular to periplasm | L-threonine [extracellular space] <=> L-threonine [periplasm] | several | - | - | -
L-threonine reversible transport via proton symport, periplasmatic | H+ [periplasm] + L-threonine [periplasm] <=> H+ [cytosol] + L-threonine [cytosol] | several | - | - | -
beta-glucuronidase reaction product export thiomethyl-sulphoxide-conjugate-acetaminophen, periplasmatic | thiomethyl-sulphoxide-conjugate-acetaminophen [cytosol] => thiomethyl-sulphoxide-conjugate-acetaminophen [periplasm] | several | - | - | -
thiomethyl-sulphoxide-conjugate-acetaminophen diffusion extracellular to periplasm | thiomethyl-sulphoxide-conjugate-acetaminophen [extracellular space] <=> thiomethyl-sulphoxide-conjugate-acetaminophen [periplasm] | several | - | - | -
beta-glucuronidase reaction product export Tolfenamic Acid 1A, periplasmatic | Tolfenamic Acid 1A [cytosol] => Tolfenamic Acid 1A [periplasm] | several | - | - | -
Tolfenamic Acid 1A diffusion extracellular to periplasm | Tolfenamic Acid 1A [extracellular space] <=> Tolfenamic Acid 1A [periplasm] | several | - | - | -
beta-glucuronidase reaction product export Tolfenamic Acid 1B, periplasmatic | Tolfenamic Acid 1B [cytosol] => Tolfenamic Acid 1B [periplasm] | several | - | - | -
Tolfenamic Acid 1B diffusion extracellular to periplasm | Tolfenamic Acid 1B [extracellular space] <=> Tolfenamic Acid 1B [periplasm] | several | - | - | -
beta-glucuronidase reaction product export Tolfenamic Acid 1X, periplasmatic | Tolfenamic Acid 1X [cytosol] => Tolfenamic Acid 1X [periplasm] | several | - | - | -
Tolfenamic Acid 1X diffusion extracellular to periplasm | Tolfenamic Acid 1X [extracellular space] <=> Tolfenamic Acid 1X [periplasm] | several | - | - | -
beta-glucuronidase reaction product export Tolfenamic Acid 2A, periplasmatic | Tolfenamic Acid 2A [cytosol] => Tolfenamic Acid 2A [periplasm] | several | - | - | -
Tolfenamic Acid 2A diffusion extracellular to periplasm | Tolfenamic Acid 2A [extracellular space] <=> Tolfenamic Acid 2A [periplasm] | several | - | - | -
beta-glucuronidase reaction product export Tolfenamic Acid 2, periplasmatic | Tolfenamic Acid 2 [cytosol] => Tolfenamic Acid 2 [periplasm] | several | - | - | -
Tolfenamic Acid 2 diffusion extracellular to periplasm | Tolfenamic Acid 2 [extracellular space] <=> Tolfenamic Acid 2 [periplasm] | several | - | - | -
beta-glucuronidase reaction product export Tolfenamic Acid 3, periplasmatic | Tolfenamic Acid 3 [cytosol] => Tolfenamic Acid 3 [periplasm] | several | - | - | -
Tolfenamic Acid 3 diffusion extracellular to periplasm | Tolfenamic Acid 3 [extracellular space] <=> Tolfenamic Acid 3 [periplasm] | several | - | - | -
beta-glucuronidase reaction product export Tolfenamic Acid 4, periplasmatic | Tolfenamic Acid 4 [cytosol] => Tolfenamic Acid 4 [periplasm] | several | - | - | -
Tolfenamic Acid 4 diffusion extracellular to periplasm | Tolfenamic Acid 4 [extracellular space] <=> Tolfenamic Acid 4 [periplasm] | several | - | - | -
N-(2-Hydroxymethyl-3-Chlorophenyl)-Anthranilic Acid  diffusion extracellular to periplasm | N-(2-Hydroxymethyl-3-Chlorophenyl)-Anthranilic Acid [extracellular space] <=> N-(2-Hydroxymethyl-3-Chlorophenyl)-Anthranilic Acid [periplasm] | several | - | - | -
Glucuronate transport in via proton symport N-(2-Hydroxymethyl-3-Chlorophenyl)-Anthranilic Acid, periplasmatic | H+ [periplasm] + N-(2-Hydroxymethyl-3-Chlorophenyl)-Anthranilic Acid [periplasm] => H+ [cytosol] + N-(2-Hydroxymethyl-3-Chlorophenyl)-Anthranilic Acid [cytosol] | several | - | - | -
N-(2-Hydroxymethyl-3-Chloro-4-Hydroxyphenyl)-Anthranilic Acid  diffusion extracellular to periplasm | N-(2-Hydroxymethyl-3-Chloro-4-Hydroxyphenyl)-Anthranilic Acid [extracellular space] <=> N-(2-Hydroxymethyl-3-Chloro-4-Hydroxyphenyl)-Anthranilic Acid [periplasm] | several | - | - | -
Glucuronate transport in via proton symport N-(2-Hydroxymethyl-3-Chloro-4-Hydroxyphenyl)-Anthranilic Acid, periplasmatic | H+ [periplasm] + N-(2-Hydroxymethyl-3-Chloro-4-Hydroxyphenyl)-Anthranilic Acid [periplasm] => H+ [cytosol] + N-(2-Hydroxymethyl-3-Chloro-4-Hydroxyphenyl)-Anthranilic Acid [cytosol] | several | - | - | -
N-(2-Formyl-3-Chlorophenyl) Anthranilic Acid  diffusion extracellular to periplasm | N-(2-Formyl-3-Chlorophenyl) Anthranilic Acid [extracellular space] <=> N-(2-Formyl-3-Chlorophenyl) Anthranilic Acid [periplasm] | several | - | - | -
Glucuronate transport in via proton symport N-(2-Formyl-3-Chlorophenyl) Anthranilic Acid, periplasmatic | H+ [periplasm] + N-(2-Formyl-3-Chlorophenyl) Anthranilic Acid [periplasm] => H+ [cytosol] + N-(2-Formyl-3-Chlorophenyl) Anthranilic Acid [cytosol] | several | - | - | -
Tolfenamic Acid M4A diffusion extracellular to periplasm | Tolfenamic Acid M4A [extracellular space] <=> Tolfenamic Acid M4A [periplasm] | several | - | - | -
Glucuronate transport in via proton symport Tolfenamic Acid M4A, periplasmatic | H+ [periplasm] + Tolfenamic Acid M4A [periplasm] => H+ [cytosol] + Tolfenamic Acid M4A [cytosol] | several | - | - | -
N-(2-Methyl-3- Chloro-4-Hydroxyphenyl)-Anthranilic Acid  diffusion extracellular to periplasm | N-(2-Methyl-3- Chloro-4-Hydroxyphenyl)-Anthranilic Acid [extracellular space] <=> N-(2-Methyl-3- Chloro-4-Hydroxyphenyl)-Anthranilic Acid [periplasm] | several | - | - | -
Glucuronate transport in via proton symport N-(2-Methyl-3- Chloro-4-Hydroxyphenyl)-Anthranilic Acid, periplasmatic | H+ [periplasm] + N-(2-Methyl-3- Chloro-4-Hydroxyphenyl)-Anthranilic Acid [periplasm] => H+ [cytosol] + N-(2-Methyl-3- Chloro-4-Hydroxyphenyl)-Anthranilic Acid [cytosol] | several | - | - | -
Tolfenamic Acid M5A diffusion extracellular to periplasm | Tolfenamic Acid M5A [extracellular space] <=> Tolfenamic Acid M5A [periplasm] | several | - | - | -
Glucuronate transport in via proton symport Tolfenamic Acid M5A, periplasmatic | H+ [periplasm] + Tolfenamic Acid M5A [periplasm] => H+ [cytosol] + Tolfenamic Acid M5A [cytosol] | several | - | - | -
Tolfenamic Acid M5B diffusion extracellular to periplasm | Tolfenamic Acid M5B [extracellular space] <=> Tolfenamic Acid M5B [periplasm] | several | - | - | -
Glucuronate transport in via proton symport Tolfenamic Acid M5B, periplasmatic | H+ [periplasm] + Tolfenamic Acid M5B [periplasm] => H+ [cytosol] + Tolfenamic Acid M5B [cytosol] | several | - | - | -
N-(2-Methyl-3-Chloro-5-Hydroxyphenyl)-Anthranilic Acid  diffusion extracellular to periplasm | N-(2-Methyl-3-Chloro-5-Hydroxyphenyl)-Anthranilic Acid [extracellular space] <=> N-(2-Methyl-3-Chloro-5-Hydroxyphenyl)-Anthranilic Acid [periplasm] | several | - | - | -
Glucuronate transport in via proton symport N-(2-Methyl-3-Chloro-5-Hydroxyphenyl)-Anthranilic Acid, periplasmatic | H+ [periplasm] + N-(2-Methyl-3-Chloro-5-Hydroxyphenyl)-Anthranilic Acid [periplasm] => H+ [cytosol] + N-(2-Methyl-3-Chloro-5-Hydroxyphenyl)-Anthranilic Acid [cytosol] | several | - | - | -
beta-glucuronidase reaction product export N-(2-Methyl-3-Chloro-5-Hydroxyphenyl)-Anthranilic Acid, periplasmatic | N-(2-Methyl-3-Chloro-5-Hydroxyphenyl)-Anthranilic Acid [cytosol] => N-(2-Methyl-3-Chloro-5-Hydroxyphenyl)-Anthranilic Acid [periplasm] | several | - | - | -
N-(2-Carboxy-3-Chlorophenyl)-Anthranilic Acid  diffusion extracellular to periplasm | N-(2-Carboxy-3-Chlorophenyl)-Anthranilic Acid [extracellular space] <=> N-(2-Carboxy-3-Chlorophenyl)-Anthranilic Acid [periplasm] | several | - | - | -
Glucuronate transport in via proton symport N-(2-Carboxy-3-Chlorophenyl)-Anthranilic Acid, periplasmatic | H+ [periplasm] + N-(2-Carboxy-3-Chlorophenyl)-Anthranilic Acid [periplasm] => H+ [cytosol] + N-(2-Carboxy-3-Chlorophenyl)-Anthranilic Acid [cytosol] | several | - | - | -
N-(2-Methyl-3-Chloro-4-Metoxyphenyl)-Anthranilic Acid  diffusion extracellular to periplasm | N-(2-Methyl-3-Chloro-4-Metoxyphenyl)-Anthranilic Acid [extracellular space] <=> N-(2-Methyl-3-Chloro-4-Metoxyphenyl)-Anthranilic Acid [periplasm] | several | - | - | -
Glucuronate transport in via proton symport N-(2-Methyl-3-Chloro-4-Metoxyphenyl)-Anthranilic Acid, periplasmatic | H+ [periplasm] + N-(2-Methyl-3-Chloro-4-Metoxyphenyl)-Anthranilic Acid [periplasm] => H+ [cytosol] + N-(2-Methyl-3-Chloro-4-Metoxyphenyl)-Anthranilic Acid [cytosol] | several | - | - | -
beta-glucuronidase reaction product export Tolfenamic Acid, periplasmatic | Tolfenamic Acid [cytosol] => Tolfenamic Acid [periplasm] | several | - | - | -
Tolfenamic Acid diffusion extracellular to periplasm | Tolfenamic Acid [extracellular space] <=> Tolfenamic Acid [periplasm] | several | - | - | -
Telmisartan Glucuronide diffusion extracellular to periplasm | Telmisartan Glucuronide [extracellular space] <=> Telmisartan Glucuronide [periplasm] | several | - | - | -
Glucuronate transport in via proton symport Telmisartan Glucuronide, periplasmatic | H+ [periplasm] + Telmisartan Glucuronide [periplasm] => H+ [cytosol] + Telmisartan Glucuronide [cytosol] | several | - | - | -
beta-glucuronidase reaction product export Telmisartan, periplasmatic | Telmisartan [cytosol] => Telmisartan [periplasm] | several | - | - | -
Telmisartan diffusion extracellular to periplasm | Telmisartan [extracellular space] <=> Telmisartan [periplasm] | several | - | - | -
beta-glucuronidase reaction product export thiomethyl-conjugate-acetaminophen, periplasmatic | thiomethyl-conjugate-acetaminophen [cytosol] => thiomethyl-conjugate-acetaminophen [periplasm] | several | - | - | -
thiomethyl-conjugate-acetaminophen diffusion extracellular to periplasm | thiomethyl-conjugate-acetaminophen [extracellular space] <=> thiomethyl-conjugate-acetaminophen [periplasm] | several | - | - | -
Trimethylamine N-oxide diffusion extracellular to periplasm | Trimethylamine N-oxide [extracellular space] <=> Trimethylamine N-oxide [periplasm] | several | - | - | -
trimethylamine diffusion extracellular to periplasm | trimethylamine [extracellular space] <=> trimethylamine [periplasm] | several | - | - | -
Tolcapone N-Acetyl Amino Glucuronide diffusion extracellular to periplasm | Tolcapone N-Acetyl Amino Glucuronide [extracellular space] <=> Tolcapone N-Acetyl Amino Glucuronide [periplasm] | several | - | - | -
Glucuronate transport in via proton symport Tolcapone N-Acetyl Amino Glucuronide, periplasmatic | H+ [periplasm] + Tolcapone N-Acetyl Amino Glucuronide [periplasm] => H+ [cytosol] + Tolcapone N-Acetyl Amino Glucuronide [cytosol] | several | - | - | -
beta-glucuronidase reaction product export Tolcapone N-Acetyl Amino Metabolite, periplasmatic | Tolcapone N-Acetyl Amino Metabolite [cytosol] => Tolcapone N-Acetyl Amino Metabolite [periplasm] | several | - | - | -
Tolcapone N-Acetyl Amino Metabolite diffusion extracellular to periplasm | Tolcapone N-Acetyl Amino Metabolite [extracellular space] <=> Tolcapone N-Acetyl Amino Metabolite [periplasm] | several | - | - | -
Tolcapone Amine Glucuronide diffusion extracellular to periplasm | Tolcapone Amine Glucuronide [extracellular space] <=> Tolcapone Amine Glucuronide [periplasm] | several | - | - | -
Glucuronate transport in via proton symport Tolcapone Amine Glucuronide, periplasmatic | H+ [periplasm] + Tolcapone Amine Glucuronide [periplasm] => H+ [cytosol] + Tolcapone Amine Glucuronide [cytosol] | several | - | - | -
beta-glucuronidase reaction product export Tolcapone Amine Derivative, periplasmatic | Tolcapone Amine Derivative [cytosol] => Tolcapone Amine Derivative [periplasm] | several | - | - | -
Tolcapone Amine Derivative diffusion extracellular to periplasm | Tolcapone Amine Derivative [extracellular space] <=> Tolcapone Amine Derivative [periplasm] | several | - | - | -
Tolcapone 3-Beta-D-Glucuronide diffusion extracellular to periplasm | Tolcapone 3-Beta-D-Glucuronide [extracellular space] <=> Tolcapone 3-Beta-D-Glucuronide [periplasm] | several | - | - | -
Glucuronate transport in via proton symport Tolcapone 3-Beta-D-Glucuronide, periplasmatic | H+ [periplasm] + Tolcapone 3-Beta-D-Glucuronide [periplasm] => H+ [cytosol] + Tolcapone 3-Beta-D-Glucuronide [cytosol] | several | - | - | -
beta-glucuronidase reaction product export Tolcapone?Ñ?è, periplasmatic | Tolcapone [cytosol] => Tolcapone [periplasm] | several | - | - | -
Tolcapone?Ñ?è diffusion extracellular to periplasm | Tolcapone [extracellular space] <=> Tolcapone [periplasm] | several | - | - | -
beta-glucuronidase reaction product export Tempol Hydroxylamine, periplasmatic | Tempol Hydroxylamine [cytosol] => Tempol Hydroxylamine [periplasm] | several | - | - | -
Tempol Hydroxylamine diffusion extracellular to periplasm | Tempol Hydroxylamine [extracellular space] <=> Tempol Hydroxylamine [periplasm] | several | - | - | -
Tempol 1-O-Glucuronide And 4-O-Glucoside diffusion extracellular to periplasm | Tempol 1-O-Glucuronide And 4-O-Glucoside [extracellular space] <=> Tempol 1-O-Glucuronide And 4-O-Glucoside [periplasm] | several | - | - | -
Glucuronate transport in via proton symport Tempol 1-O-Glucuronide And 4-O-Glucoside, periplasmatic | H+ [periplasm] + Tempol 1-O-Glucuronide And 4-O-Glucoside [periplasm] => H+ [cytosol] + Tempol 1-O-Glucuronide And 4-O-Glucoside [cytosol] | several | - | - | -
Tempol 4-O-Glucuronide diffusion extracellular to periplasm | Tempol 4-O-Glucuronide [extracellular space] <=> Tempol 4-O-Glucuronide [periplasm] | several | - | - | -
Glucuronate transport in via proton symport Tempol 4-O-Glucuronide, periplasmatic | H+ [periplasm] + Tempol 4-O-Glucuronide [periplasm] => H+ [cytosol] + Tempol 4-O-Glucuronide [cytosol] | several | - | - | -
beta-glucuronidase reaction product export Tempol 4-O-Glucoside, periplasmatic | Tempol 4-O-Glucoside [cytosol] => Tempol 4-O-Glucoside [periplasm] | several | - | - | -
Tempol 4-O-Glucoside diffusion extracellular to periplasm | Tempol 4-O-Glucoside [extracellular space] <=> Tempol 4-O-Glucoside [periplasm] | several | - | - | -
Trehalose diffusion extracellular to periplasm | Trehalose [extracellular space] <=> Trehalose [periplasm] | several | - | - | -
trehalose transport via PEP:Pyr PTS, periplasmatic | Phosphoenolpyruvate [cytosol] + Trehalose [periplasm] => Pyruvate [cytosol] + alpha,alpha-Trehalose 6-phosphate [cytosol] | several | 2.7.1.69 | - | -
L-tryptophan diffusion extracellular to periplasm | L-tryptophan [extracellular space] <=> L-tryptophan [periplasm] | several | - | - | -
L-tryptophan reversible transport via proton symport, periplasmatic | H+ [periplasm] + L-tryptophan [periplasm] <=> H+ [cytosol] + L-tryptophan [cytosol] | several | - | - | -
thiomethyl-sulphoxide-acetaminophen-glucuronide diffusion extracellular to periplasm | thiomethyl-sulphoxide-acetaminophen-glucuronide [extracellular space] <=> thiomethyl-sulphoxide-acetaminophen-glucuronide [periplasm] | several | - | - | -
Glucuronate transport in via proton symport thiomethyl-sulphoxide-acetaminophen-glucuronide, periplasmatic | H+ [periplasm] + thiomethyl-sulphoxide-acetaminophen-glucuronide [periplasm] => H+ [cytosol] + thiomethyl-sulphoxide-acetaminophen-glucuronide [cytosol] | several | - | - | -
thiosulfate(2-) diffusion extracellular to periplasm | thiosulfate(2-) [extracellular space] <=> thiosulfate(2-) [periplasm] | several | - | - | -
thiosulfate transport via ABC system, periplasmatic | ATP [cytosol] + H2O [cytosol] + thiosulfate(2-) [periplasm] => ADP [cytosol] + H+ [cytosol] + phosphate [cytosol] + thiosulfate(2-) [cytosol] | several | 3.6.3.25 | - | -
tetradecanoate (n-C14:0) diffusion extracellular to periplasm | tetradecanoate (n-C14:0) [extracellular space] <=> tetradecanoate (n-C14:0) [periplasm] | several | - | - | -
Tetradecanoate transport via proton symport, periplasmatic | H+ [periplasm] + tetradecanoate (n-C14:0) [periplasm] => H+ [cytosol] + tetradecanoate (n-C14:0) [cytosol] | several | - | - | -
L-tyrosine diffusion extracellular to periplasm | L-tyrosine [extracellular space] <=> L-tyrosine [periplasm] | several | - | - | -
L-tyrosine reversible transport via proton symport, periplasmatic | H+ [periplasm] + L-tyrosine [periplasm] <=> H+ [cytosol] + L-tyrosine [cytosol] | several | - | - | -
uracil diffusion extracellular to periplasm | uracil [extracellular space] <=> uracil [periplasm] | several | - | - | -
uracil transport in via proton symport, periplasmatic | H+ [periplasm] + uracil [periplasm] => H+ [cytosol] + uracil [cytosol] | several | - | - | -
L-valine diffusion extracellular to periplasm | L-valine [extracellular space] <=> L-valine [periplasm] | several | - | - | -
L-valine transport via ABC system, periplasmatic | ATP [cytosol] + H2O [cytosol] + L-valine [periplasm] => ADP [cytosol] + H+ [cytosol] + phosphate [cytosol] + L-valine [cytosol] | several | - | - | -
L-valine reversible transport via proton symport, periplasmatic | H+ [periplasm] + L-valine [periplasm] <=> H+ [cytosol] + L-valine [cytosol] | several | - | - | -
Xanthine diffusion extracellular to periplasm | Xanthine [extracellular space] <=> Xanthine [periplasm] | several | - | - | -
xanthine transport in via proton symport, periplasmatic | H+ [periplasm] + Xanthine [periplasm] => H+ [cytosol] + Xanthine [cytosol] | several | - | - | -
xanthosine diffusion extracellular to periplasm | xanthosine [extracellular space] <=> xanthosine [periplasm] | several | - | - | -
Xanthosine transport via proton symport (periplasm), periplasmatic | H+ [periplasm] + xanthosine [periplasm] <=> H+ [cytosol] + xanthosine [cytosol] | several | - | - | -
aldehydo-D-xylose diffusion extracellular to periplasm | aldehydo-D-xylose [extracellular space] <=> aldehydo-D-xylose [periplasm] | several | - | - | -
D-xylose transport via ABC system, periplasmatic | ATP [cytosol] + H2O [cytosol] + aldehydo-D-xylose [periplasm] => ADP [cytosol] + H+ [cytosol] + phosphate [cytosol] + aldehydo-D-xylose [cytosol] | several | - | - | -
D-Xylose Reversible Transport, periplasmatic | aldehydo-D-xylose [periplasm] <=> aldehydo-D-xylose [cytosol] | several | - | - | -
Zinc diffusion extracellular to periplasm | Zinc [extracellular space] <=> Zinc [periplasm] | several | - | - | -
zinc transport via ABC system, periplasmatic | ATP [cytosol] + H2O [cytosol] + Zinc [periplasm] => ADP [cytosol] + H+ [cytosol] + phosphate [cytosol] + Zinc [cytosol] | several | 3.6.3.5 | - | -